Reactions with no subsystem in an organism or community that the file does not name (part 3 of 3)
Subsystem of Lactobacillus_SEED_model (itsamit/BovineGut), a genome-scale metabolic model of an organism or community that the file does not name. It holds 428 reactions and 196 genes.

- ATP + NH3 + Undecaprenyl-diphospho-N-acetylmuramoyl-(N-acetylglucosamine)-L-alanyl-D-glutamyl-L-lysyl-D-alanyl-D-alanine => ADP + Phosphate + H+ + Undecaprenyl-diphospho-N-acetylmuramoyl-(N-acetylglucosamine)-L-alanyl-D-glutaminyl-L-lysyl-D-alanyl-D-alanine in the cytosol_0. Undecaprenyl-diphospho-N-acetylmuramoyl-(N-acetylglucosamine)- (EC 6.3.1.2), encoded by fig|6666666.1104740.peg.2209.
- NADH + H+ + 10-methyl-trans-undec-2-enoyl-ACP => NAD + 10-methyl-undecanoyl-ACP in the cytosol_0. 10-methyl-trans-undec-2-enoyl-ACP:NAD+ oxidoreductase (A-specific) (EC 1.3.1.0), encoded by fig|6666666.1104740.peg.1453.
- Malonyl-acyl-carrierprotein- + 10-methyl-undecanoyl-ACP => CO2 + ACP + 12-methyl-3-oxo-tridecanoyl-ACP in the cytosol_0. 10-methyl-undecanoyl-ACP:malonyl-[acyl-carrier-protein] C-acyltransferase (decarboxylating) (EC 2.3.1.0), encoded by (fig|6666666.1104740.peg.1463 or fig|6666666.1104740.peg.491) and (fig|6666666.1104740.peg.1459).
- NADH + H+ + 6-methyl-trans-hept-2-enoyl-ACP => NAD + 6-methyl-heptanoyl-ACP in the cytosol_0. 6-methyl-trans-hept-2-enoyl-ACP:NAD+ oxidoreductase (A-specific) (EC 1.3.1.0), encoded by fig|6666666.1104740.peg.1453.
- Malonyl-acyl-carrierprotein- + 6-methyl-heptanoyl-ACP => CO2 + ACP + 8-methyl-3-oxo-nonanoyl-ACP in the cytosol_0. 6-methyl-heptanoyl-ACP:malonyl-[acyl-carrier-protein] C-acyltransferase (decarboxylating) (EC 2.3.1.0), encoded by (fig|6666666.1104740.peg.1459) and (fig|6666666.1104740.peg.1463 or fig|6666666.1104740.peg.491).
- H+ + dATP + GMP <=> GDP + dADP in the cytosol_0. guanylate kinase (GMP:dATP), encoded by fig|6666666.1104740.peg.900.
- NAD + 5beta-Cholestane-3alpha,7alpha,26-triol <=> NADH + H+ + 3alpha,7alpha-Dihydroxy-5beta-cholestan-26-al in the cytosol_0. rxn03282 (EC 1.1.1.1), encoded by fig|6666666.1104740.peg.1532 or fig|6666666.1104740.peg.721 or fig|6666666.1104740.peg.1872.
- H2O + Brachiose => 2 D-Glucose in the cytosol_0. Isomaltose 6-alpha-D-glucanohydrolase (EC 3.2.1.10), encoded by fig|6666666.1104740.peg.168.
- => RNA transcription in the cytosol_0. RNA transcription, encoded by (fig|6666666.1104740.peg.2162) and unknown genes and (fig|6666666.1104740.peg.549) and unknown gene and (fig|6666666.1104740.peg.550) and (fig|6666666.1104740.peg.1592) and unknown gene and (fig|6666666.1104740.peg.882) and (fig|6666666.1104740.peg.2161) and (fig|6666666.1104740.peg.816) and (fig|6666666.1104740.peg.1137) and (fig|6666666.1104740.peg.596).
- H2O + 1-tetradec-7-enoyl-sn-glycerol 3-phosphate => 2 H+ + Glycerol-3-phosphate + tetradecenoate in the cytosol_0. Lysophospholipase L1 (2-acylglycerophosphotidate, n-C14:1) (periplasm) (EC 3.1.1.5), encoded by fig|6666666.1104740.peg.1607.
- H2O + N-Methylhexanamide <=> Methanamine + Hexanoate in the cytosol_0. N-Methylhexanamide amidohydrolase (EC 3.5.1.39), encoded by fig|6666666.1104740.peg.1851.
- alpha-D-Hexose 1-phosphate <=> alpha-D-Hexose 6-phosphate in the cytosol_0. alpha-D-Hexose 1-phosphate 1,6-phosphomutase (EC 5.4.2.2), encoded by fig|6666666.1104740.peg.331.
- 24 ATP + 24 D-Alanine + Isotetradecanoyllipoteichoic acid (n=24), linked, unsubstituted => 24 PPi + 24 AMP + 48 H+ + Isotetradecanoyllipoteichoic acid (n=24), linked, D-alanine substituted in the cytosol_0. isotetradecanoyl-lipoteichoic acid synthesis (n=24), unlinked, D-alanine substituted, encoded by fig|6666666.1104740.peg.1780.
- H2O + Ala-Leu => L-Alanine + L-Leucine in the cytosol_0. aminopeptidase (EC 3.4.13.18), encoded by fig|6666666.1104740.peg.2028 or fig|6666666.1104740.peg.117.
- NAD + Secondary alcohol <=> NADH + H+ + Ketone in the cytosol_0. Secondary_alcohol:NAD+ oxidoreductase (EC 1.1.1.1), encoded by fig|6666666.1104740.peg.721 or fig|6666666.1104740.peg.1872 or fig|6666666.1104740.peg.1532.
- => Protein biosynthesis in the cytosol_0. Protein biosynthesis, encoded by (fig|6666666.1104740.peg.1599) and (fig|6666666.1104740.peg.888) and (fig|6666666.1104740.peg.1291) and (fig|6666666.1104740.peg.826) and (fig|6666666.1104740.peg.22) and (fig|6666666.1104740.peg.1600) and (fig|6666666.1104740.peg.529) and (fig|6666666.1104740.peg.804) and (fig|6666666.1104740.peg.1591) and (fig|6666666.1104740.peg.586) and unknown gene and (fig|6666666.1104740.peg.1578) and (fig|6666666.1104740.peg.877) and (fig|6666666.1104740.peg.1992) and (fig|6666666.1104740.peg.538) and (fig|6666666.1104740.peg.1571) and (fig|6666666.1104740.peg.1068) and (fig|6666666.1104740.peg.2221) and (fig|6666666.1104740.peg.1567) and (fig|6666666.1104740.peg.1569) and (fig|6666666.1104740.peg.1568) and (fig|6666666.1104740.peg.1022) and (fig|6666666.1104740.peg.517) and (fig|6666666.1104740.peg.1581) and (fig|6666666.1104740.peg.2140) and (fig|6666666.1104740.peg.1584) and (fig|6666666.1104740.peg.1566) and (fig|6666666.1104740.peg.852) and (fig|6666666.1104740.peg.1494) and (fig|6666666.1104740.peg.1570) and (fig|6666666.1104740.peg.1576) and (fig|6666666.1104740.peg.588) and (fig|6666666.1104740.peg.2042) and (fig|6666666.1104740.peg.2222) and (fig|6666666.1104740.peg.314) and (fig|6666666.1104740.peg.274) and (fig|6666666.1104740.peg.518) and (fig|6666666.1104740.peg.1573) and (fig|6666666.1104740.peg.1183) and (fig|6666666.1104740.peg.896) and (fig|6666666.1104740.peg.2199 or fig|6666666.1104740.peg.522) and (fig|6666666.1104740.peg.1574) and (fig|6666666.1104740.peg.806) and unknown gene and (fig|6666666.1104740.peg.1184) and (fig|6666666.1104740.peg.807) and (fig|6666666.1104740.peg.1208) and (fig|6666666.1104740.peg.1593) and (fig|6666666.1104740.peg.1580) and (fig|6666666.1104740.peg.818) and (fig|6666666.1104740.peg.21) and (fig|6666666.1104740.peg.1577) and (fig|6666666.1104740.peg.398) and (fig|6666666.1104740.peg.1446) and (fig|6666666.1104740.peg.1079) and (fig|6666666.1104740.peg.580) and (fig|6666666.1104740.peg.1066) and (fig|6666666.1104740.peg.1582) and (fig|6666666.1104740.peg.1572) and (fig|6666666.1104740.peg.1585) and (fig|6666666.1104740.peg.1069) and unknown gene and (fig|6666666.1104740.peg.2165) and (fig|6666666.1104740.peg.812) and (fig|6666666.1104740.peg.279) and (fig|6666666.1104740.peg.528) and (fig|6666666.1104740.peg.1590) and (fig|6666666.1104740.peg.853) and (fig|6666666.1104740.peg.2166) and (fig|6666666.1104740.peg.819) and (fig|6666666.1104740.peg.1182) and (fig|6666666.1104740.peg.2048 or fig|6666666.1104740.peg.2047) and (fig|6666666.1104740.peg.1583) and (fig|6666666.1104740.peg.1589) and (fig|6666666.1104740.peg.1575) and (fig|6666666.1104740.peg.1579) and unknown gene.
- ATP + 1,2-Diisohexadecanoyl-sn-glycerol <=> ADP + 1,2-diisohexadecanoyl-sn-glycerol 3-phosphate in the cytosol_0. isohexadecanoyl-Diacylglycerol kinase (EC 2.7.1.107), encoded by fig|6666666.1104740.peg.822.
- CTP + 1,2-diisohexadecanoyl-sn-glycerol 3-phosphate <=> PPi + H+ + CDP-1,2-diisohexadecanoylglycerol in the cytosol_0. isohexadecanoyl-phosphatidate cytidylyltransferase (EC 2.7.7.41), encoded by fig|6666666.1104740.peg.1240.
- L-Serine + CDP-1,2-diisohexadecanoylglycerol => CMP + 2 H+ + Diisohexadecanoylphosphatidylserine in the cytosol_0. isohexadecanoyl-CDPdiacylglycerol-serine O-phosphatidyltransferase (EC 2.7.8.8), encoded by fig|6666666.1104740.peg.1845.
- 2 H+ + Diisohexadecanoylphosphatidylserine <=> CO2 + Diisohexadecanoylphosphatidylethanolamine in the cytosol_0. isohexadecanoyl-phosphatidylserine decarboxylase (EC 4.1.1.65), encoded by fig|6666666.1104740.peg.1846.
- H2O + 2-Acyl-sn-glycero-3-phosphoglycerol tetradec-7-enoyl => H+ + Glycerophosphoglycerol + tetradecenoate in the cytosol_0. Lysophospholipase L2 (2-acylglycerophosphoglycerol, n-C14:1) (EC 3.1.1.5), encoded by fig|6666666.1104740.peg.1607.
- 24 ATP + 24 D-Alanine + Palmitoyllipoteichoic acid (n=24), linked, unsubstituted => 24 PPi + 24 AMP + 48 H+ + Palmitoyllipoteichoic acid (n=24), linked, D-alanine substituted in the cytosol_0. palmitoyl-lipoteichoic acid synthesis (n=24), unlinked, D-alanine substituted, encoded by fig|6666666.1104740.peg.1780.
- 24 ATP + 24 D-Alanine + Isohexadecanoyllipoteichoic acid (n=24), linked, unsubstituted => 24 PPi + 24 AMP + 48 H+ + Isohexadecanoyllipoteichoic acid (n=24), linked, D-alanine substituted in the cytosol_0. isohexadecanoyl-lipoteichoic acid synthesis (n=24), unlinked, D-alanine substituted, encoded by fig|6666666.1104740.peg.1780.
- 5 H2O + Dextrin => 6 D-Glucose in the cytosol_0. Maltodextrin glucosidase (dextrin), encoded by fig|6666666.1104740.peg.168.
- UDP-glucosamine <=> UDP-galactosamine in the cytosol_0. UDPglucosamine 4-epimerase (EC 5.1.3.16), encoded by fig|6666666.1104740.peg.4.
- H2O + Arbutin-6P <=> D-glucose-6-phosphate + Quinol in the cytosol_0. Arbutin 6-phosphate glucohydrolase (EC 3.2.1.86), encoded by fig|6666666.1104740.peg.175 or fig|6666666.1104740.peg.371 or fig|6666666.1104740.peg.407 or fig|6666666.1104740.peg.1760.
- H2O + Salicin-6P => D-glucose-6-phosphate + Saligenin in the cytosol_0. 6 phospho beta glucosidase, encoded by fig|6666666.1104740.peg.1760 or fig|6666666.1104740.peg.407 or fig|6666666.1104740.peg.371 or fig|6666666.1104740.peg.175.
- hexadecanoyl-acp + Malonyl-acyl-carrierprotein- => CO2 + ACP + 3-Oxooctodecanoyl-ACP in the cytosol_0. 3-Oxooctodecanoyl-ACP:malonyl-[acyl-carrier-protein] C-acyltransferase (decarboxylating) (EC 2.3.1.0), encoded by (fig|6666666.1104740.peg.491 or fig|6666666.1104740.peg.1463) and (fig|6666666.1104740.peg.1459).
- H2O + 5-Hydroxyisourate => CO2 + H+ + (R)-Allantoin in the cytosol_0. rxn04132, encoded by unknown gene.
- ATP + Viomycin <=> ADP + H+ + O-Phosphoviomycin in the cytosol_0. ATP:viomycin O-phosphotransferase (EC 2.7.1.103), encoded by fig|6666666.1104740.peg.822.
- ATP + 1,2-Dianteisopentadecanoyl-sn-glycerol <=> ADP + 1,2-dianteisopentadecanoyl-sn-glycerol 3-phosphate in the cytosol_0. anteisopentadecanoyl-Diacylglycerol kinase (EC 2.7.1.107), encoded by fig|6666666.1104740.peg.822.
- CTP + 1,2-dianteisopentadecanoyl-sn-glycerol 3-phosphate <=> PPi + H+ + CDP-1,2-dianteisopentadecanoylglycerol in the cytosol_0. anteisopentadecanoyl-phosphatidate cytidylyltransferase (EC 2.7.7.41), encoded by fig|6666666.1104740.peg.1240.
- L-Serine + CDP-1,2-dianteisopentadecanoylglycerol => CMP + 2 H+ + Dianteisopentadecanoylphosphatidylserine in the cytosol_0. anteisopentadecanoyl-CDPdiacylglycerol-serine O-phosphatidyltransferase (EC 2.7.8.8), encoded by fig|6666666.1104740.peg.1845.
- 2 H+ + Dianteisopentadecanoylphosphatidylserine <=> CO2 + Dianteisopentadecanoylphosphatidylethanolamine in the cytosol_0. anteisopentadecanoyl-phosphatidylserine decarboxylase (EC 4.1.1.65), encoded by fig|6666666.1104740.peg.1846.
- 24 ATP + 24 D-Alanine + Anteisopentadecanoyllipoteichoic acid (n=24), linked, unsubstituted => 24 PPi + 24 AMP + 47 H+ + Anteisopentadecanoyllipoteichoic acid (n=24), linked, D-alanine substituted in the cytosol_0. anteisopentadecanoyl-lipoteichoic acid synthesis (n=24), unlinked, D-alanine substituted, encoded by fig|6666666.1104740.peg.1780.
- H2O + Se-Adenosylselenohomocysteine <=> Adenosine + Selenohomocysteine in the cytosol_0. Se-Adenosylselenohomocysteine hydrolase (EC 3.3.1.1), encoded by fig|6666666.1104740.peg.1889 or fig|6666666.1104740.peg.2172.
- H2O + 2-Acyl-sn-glycero-3-phosphoethanolamine tetradec-7-enoyl => H+ + Glycerophosphoethanolamine + tetradecenoate in the cytosol_0. Lysophospholipase L2 (2-acylglycerophosphoethanolamine, n-C14:1) (EC 3.1.1.5), encoded by fig|6666666.1104740.peg.1607.
- ATP + Protein histidine <=> ADP + H+ + Protein N-pros-phosphohistidine in the cytosol_0. ATP:protein-L-histidine N(pi)-phosphotransferase (EC 2.7.13.1), encoded by fig|6666666.1104740.peg.1478 or fig|6666666.1104740.peg.533.
- CMP-N-acetylneuraminate + GM2 <=> CMP + H+ + GD2 in the cytosol_0. rxn06750 (EC 2.4.99.8), encoded by fig|6666666.1104740.peg.124.
- NADH + H+ + 4-methyl-trans-pent-2-enoyl-ACP => NAD + 4-methyl-pentanoyl-ACP in the cytosol_0. 4-methyl-trans-pent-2-enoyl-ACP:NAD+ oxidoreductase (A-specific) (EC 1.3.1.0), encoded by fig|6666666.1104740.peg.1453.
- Malonyl-acyl-carrierprotein- + 4-methyl-pentanoyl-ACP => CO2 + ACP + 6-methyl-3-oxo-heptanoyl-ACP in the cytosol_0. 4-methyl-pentanoyl-ACP:malonyl-[acyl-carrier-protein] C-acyltransferase (decarboxylating) (EC 2.3.1.0), encoded by (fig|6666666.1104740.peg.1463 or fig|6666666.1104740.peg.491) and (fig|6666666.1104740.peg.1459).
- NADH + H+ + 12-methyl-trans-tridec-2-enoyl-ACP => NAD + 12-methyl-tridecanoyl-ACP in the cytosol_0. 12-methyl-trans-tridec-2-enoyl-ACP:NAD+ oxidoreductase (A-specific) (EC 1.3.1.0), encoded by fig|6666666.1104740.peg.1453.
- Malonyl-acyl-carrierprotein- + 12-methyl-tridecanoyl-ACP => CO2 + ACP + 14-methyl-3-oxo-pentadecanoyl-ACP in the cytosol_0. 12-methyl-tridecanoyl-ACP:malonyl-[acyl-carrier-protein] C-acyltransferase (decarboxylating) (EC 2.3.1.0), encoded by (fig|6666666.1104740.peg.1463 or fig|6666666.1104740.peg.491) and (fig|6666666.1104740.peg.1459).
- Protein serine <=> [Protein]-D-serine in the cytosol_0. [Protein]-L-serine epimerase (EC 5.1.1.16), encoded by fig|6666666.1104740.peg.1320.
- ADP + ribose-5-phosphate <=> Phosphate + ADPribose in the cytosol_0. ADP:D-ribose-5-phosphate adenylyltransferase (EC 2.7.7.35), encoded by fig|6666666.1104740.peg.684.
- CMP-N-acetylneuraminate + alpha-N-Acetylneuraminyl-2,3-beta-D-galactosyl-R <=> CMP + H+ + alpha-N-Acetylneuraminyl-2,8-alpha-N-acetylneuraminyl-2,3-beta-D- galactosyl-R in the cytosol_0. CMP N acetylneuraminate alpha N acetylneuraminyl 2 3 beta D galactoside alpha 2 8 N acetylneuraminyltransferase (EC 2.4.99.8), encoded by fig|6666666.1104740.peg.124.
- H2O + H+ + L-2-Lysophosphatidylethanolamine => Glycerophosphoethanolamine + ocdca in the cytosol_0. Lysophospholipase L1 (2-acylglycerophosphoethanolamine, n-C18:0) (periplasm) (EC 3.1.1.5), encoded by fig|6666666.1104740.peg.1607.
- H2O + S-Methyl-3-phospho-1-thio-D-glycerate <=> Phosphate + H+ + S-Methyl-1-thio-D-glycerate in the cytosol_0. S-Methyl-3-phospho-1-thio-D-glycerate phosphohydrolase (EC 3.1.3.14), encoded by fig|6666666.1104740.peg.1502.
- 3-Lysolecithin <=> 2-Lysolecithin in the cytosol_0. Lysolecithin 2,3-acylmutase (EC 5.4.1.1), encoded by fig|6666666.1104740.peg.989 or fig|6666666.1104740.peg.2071.
- H2O + 2-tetradec-7-enoyl-sn-glycerol 3-phosphate => 2 H+ + Glycerol-3-phosphate + tetradecenoate in the cytosol_0. Lysophospholipase L2 (2-acylglycerophosphotidate, n-C14:1) (EC 3.1.1.5), encoded by fig|6666666.1104740.peg.1607.
- ATP + 1,2-Diacyl-sn-glycerol didodecanoyl <=> ADP + 1,2-didodecanoyl-sn-glycerol 3-phosphate in the cytosol_0. diacylglycerol kinase (n-C12:0) (EC 2.7.1.107), encoded by fig|6666666.1104740.peg.822.
- CTP + 1,2-didodecanoyl-sn-glycerol 3-phosphate <=> PPi + H+ + CDP-1,2-didodecanoylglycerol in the cytosol_0. CDP-diacylglycerol synthetase (n-C12:0) (EC 2.7.7.41), encoded by fig|6666666.1104740.peg.1240.
- L-Serine + CDP-1,2-didodecanoylglycerol => CMP + 2 H+ + phosphatidylserine didodecanoyl in the cytosol_0. Phosphatidylserine syntase (n-C12:0) (EC 2.7.8.8), encoded by fig|6666666.1104740.peg.1845.
- 2 H+ + phosphatidylserine didodecanoyl <=> CO2 + phosphatidylethanolamine didodecanoyl in the cytosol_0. Phosphatidylserine decarboxylase (n-C12:0) (EC 4.1.1.65), encoded by fig|6666666.1104740.peg.1846.
- UDP-glucose + glucosyl-galactosyl-glucosyl-inner core oligosaccharide lipid A <=> UDP + glucosyl-glucosyl-galactosyl-glucosyl-inner core oligosaccharide lipid A in the cytosol_0. glucosyltransferase III (LPS core synthesis), encoded by fig|6666666.1104740.peg.352.
- H2O + cellobiose 6-phoshate => D-Glucose + D-glucose-6-phosphate in the cytosol_0. 6 phospho beta D glucosyl 1 4 D glucose 6 phosphoglucohydrolase (EC 3.2.1.86), encoded by fig|6666666.1104740.peg.175 or fig|6666666.1104740.peg.407 or fig|6666666.1104740.peg.371 or fig|6666666.1104740.peg.1760 or fig|6666666.1104740.peg.175 or fig|6666666.1104740.peg.407 or fig|6666666.1104740.peg.371 or fig|6666666.1104740.peg.1760.
- NADH + H+ + 8-methyl-trans-non-2-enoyl-ACP => NAD + 8-methyl-nonanoyl-ACP in the cytosol_0. 8-methyl-trans-non-2-enoyl-ACP:NAD+ oxidoreductase (A-specific) (EC 1.3.1.0), encoded by fig|6666666.1104740.peg.1453.
- Malonyl-acyl-carrierprotein- + 8-methyl-nonanoyl-ACP => CO2 + ACP + 10-methyl-3-oxo-undecanoyl-ACP in the cytosol_0. 8-methyl-nonanoyl-ACP:malonyl-[acyl-carrier-protein] C-acyltransferase (decarboxylating) (EC 2.3.1.0), encoded by (fig|6666666.1104740.peg.1459) and (fig|6666666.1104740.peg.491 or fig|6666666.1104740.peg.1463).
- ATP + NH3 + Undecaprenyl-diphospho-N-acetylmuramoyl--N-acetylglucosamine-L-ala-D-glu-meso-2-6-diaminopimeloyl-D-ala-D-ala => ADP + Phosphate + H+ + Undecaprenyl-diphospho-N-acetylmuramoyl-(N-acetylglucosamine)-L-alanyl-D-glutaminyl-meso-2,6-diaminopimeloyl-D-alanyl-D-alanine in the cytosol_0. Undecaprenyl-diphospho-N-acetylmuramoyl-(N-acetylglucosamine)- (EC 6.3.1.2), encoded by fig|6666666.1104740.peg.2209.
- AMP + Triphosphate <=> ADP + PPi in the cytosol_0. adenylate kinase (Inorganic triphosphate), encoded by fig|6666666.1104740.peg.1587.
- H2O + 5-Hydroxyisourate => CO2 + H+ + Allantoin in the cytosol_0. rxn04133, encoded by unknown gene.
- H2O + Acetamide => NH3 + Acetate in the cytosol_0. Acetamide amidohydrolase (EC 3.5.1.4), encoded by fig|6666666.1104740.peg.418.
- H2O2 + trdrd => 2 H2O + trdox in the cytosol_0. hydrogen peroxide reductase (thioredoxin) (EC 1.11.1.-), encoded by fig|6666666.1104740.peg.1763 or fig|6666666.1104740.peg.1439 or fig|6666666.1104740.peg.1391.
- NADH + H+ + trans-Octodec-2-enoyl-ACP => NAD + Octodecanoyl-ACP in the cytosol_0. trans-Octodec-2-enoyl-ACP:NAD+ oxidoreductase (A-specific) (EC 1.3.1.0), encoded by fig|6666666.1104740.peg.1453.
- ATP + 1,2-Diisotetradecanoyl-sn-glycerol <=> ADP + 1,2-diisotetradecanoyl-sn-glycerol 3-phosphate in the cytosol_0. isotetradecanoyl-Diacylglycerol kinase (EC 2.7.1.107), encoded by fig|6666666.1104740.peg.822.
- CTP + 1,2-diisotetradecanoyl-sn-glycerol 3-phosphate <=> PPi + H+ + CDP-1,2-diisotetradecanoylglycerol in the cytosol_0. isotetradecanoyl-phosphatidate cytidylyltransferase (EC 2.7.7.41), encoded by fig|6666666.1104740.peg.1240.
- L-Serine + CDP-1,2-diisotetradecanoylglycerol => CMP + 2 H+ + Diisotetradecanoylphosphatidylserine in the cytosol_0. isotetradecanoyl-CDPdiacylglycerol-serine O-phosphatidyltransferase (EC 2.7.8.8), encoded by fig|6666666.1104740.peg.1845.
- 2 H+ + Diisotetradecanoylphosphatidylserine <=> CO2 + Diisotetradecanoylphosphatidylethanolamine in the cytosol_0. isotetradecanoyl-phosphatidylserine decarboxylase (EC 4.1.1.65), encoded by fig|6666666.1104740.peg.1846.
- ATP + 1,2-Diacyl-sn-glycerol ditetradecanoyl <=> ADP + 1,2-ditetradecanoyl-sn-glycerol 3-phosphate in the cytosol_0. diacylglycerol kinase (n-C14:0) (EC 2.7.1.107), encoded by fig|6666666.1104740.peg.822.
- CTP + 1,2-ditetradecanoyl-sn-glycerol 3-phosphate <=> PPi + H+ + CDP-1,2-ditetradecanoylglycerol in the cytosol_0. CDP-diacylglycerol synthetase (n-C14:0) (EC 2.7.7.41), encoded by fig|6666666.1104740.peg.1240.
- L-Serine + CDP-1,2-ditetradecanoylglycerol => CMP + 2 H+ + phosphatidylserine ditetradecanoyl in the cytosol_0. Phosphatidylserine syntase (n-C14:0) (EC 2.7.8.8), encoded by fig|6666666.1104740.peg.1845.
- 2 H+ + phosphatidylserine ditetradecanoyl <=> CO2 + phosphatidylethanolamine ditetradecanoyl in the cytosol_0. Phosphatidylserine decarboxylase (n-C14:0) (EC 4.1.1.65), encoded by fig|6666666.1104740.peg.1846.
- 2-Dehydropantoate <=> Formaldehyde + 3-Methyl-2-oxobutanoate in the cytosol_0. 2 dehydropantoate formaldehyde lyase 3 methyl 2 oxobutanoate forming (EC 2.1.2.11, 4.1.2.12), encoded by fig|6666666.1104740.peg.1016.
- NAD + Formaldehyde + Mycothiol <=> NADH + H+ + S-Formylmycothiol in the cytosol_0. formaldehyde:NAD+ oxidoreductase (mycothiol-formylating) (EC 1.2.1.-, 1.2.1.66), encoded by fig|6666666.1104740.peg.1033.
- ATP + 1,2-Diacyl-sn-glycerol dihexadec-9-enoyl <=> ADP + 1,2-dihexadec-9-enoyl-sn-glycerol 3-phosphate in the cytosol_0. diacylglycerol kinase (n-C16:1) (EC 2.7.1.107), encoded by fig|6666666.1104740.peg.822.
- CTP + 1,2-dihexadec-9-enoyl-sn-glycerol 3-phosphate <=> PPi + H+ + CDP-1,2-dihexadec-9-enoylglycerol in the cytosol_0. CDP-diacylglycerol synthetase (n-C16:1) (EC 2.7.7.41), encoded by fig|6666666.1104740.peg.1240.
- L-Serine + CDP-1,2-dihexadec-9-enoylglycerol => CMP + 2 H+ + phosphatidylserine dihexadec-9-enoyl in the cytosol_0. Phosphatidylserine syntase (n-C16:1) (EC 2.7.8.8), encoded by fig|6666666.1104740.peg.1845.
- 2 H+ + phosphatidylserine dihexadec-9-enoyl <=> CO2 + phosphatidylethanolamine dihexadec-9enoyl in the cytosol_0. Phosphatidylserine decarboxylase (n-C16:1) (EC 4.1.1.65), encoded by fig|6666666.1104740.peg.1846.
- H2O + 30 UDP-N-acetyl-D-galactosamine + 30 UDP-glucose => 30 UDP + 30 UMP + 30 H+ + tcam in the cytosol_0. TECA4S, encoded by unknown gene.
- 2-Octaprenyl-6-methoxyphenol + O2 => 2-Octaprenyl-6-methoxy-1,4-benzoquinone + H2O in the cytosol_0. 2-octaprenyl-6-methoxyphenol hydroxylase, encoded by unknown gene.
- Isopentenyldiphosphate + all-trans-Hexaprenyl diphosphate => PPi + all-trans-Heptaprenyl diphosphate + H+ in the cytosol_0. trans-hexaprenyltranstransferase (EC 2.5.1.-, 2.5.1.30), encoded by unknown gene.
- all-trans-Heptaprenyl diphosphate + Isopentenyldiphosphate => PPi + H+ + Farnesylfarnesylgeraniol in the cytosol_0. rxn12008 (EC 2.5.1.-), encoded by unknown gene.
- 2 2-Octaprenylphenol + O2 => 2 2-Octaprenyl-6-hydroxyphenol in the cytosol_0. 2-octaprenylphenol hydroxylase, encoded by unknown gene.
- H2O + Adenosine 3-5-bisphosphate => Phosphate + AMP in the cytosol_0. Adenosine 3 5 bisphosphate 3 phosphohydrolase (EC 3.1.3.7), encoded by unknown gene.
- 1,2-Dianteisoheptadecanoyl-sn-glycerol + UDP-glucose => UDP + Monoglucosyl-1,2 dianteisoheptadecanoylglycerol in the cytosol_0. anteisoheptadecanoyl-UDP-glucosyltransferase (monoglucosyl), encoded by unknown gene.
- Monoglucosyl-1,2 dianteisoheptadecanoylglycerol + UDP-glucose => UDP + Diglucosyl-1,2 dianteisoheptadecanoylglycerol in the cytosol_0. anteisoheptadecanoyl-UDP-glucosyltransferase (diglucosyl), encoded by unknown gene.
- 24 CDPglycerol + Diglucosyl-1,2 dianteisoheptadecanoylglycerol => 24 CMP + Anteisoheptadecanoyllipoteichoic acid (n=24), linked, unsubstituted + 24 H+ in the cytosol_0. anteisoheptadecanoyl-lipoteichoic acid synthesis (n=24), linked, unsubstituted (EC 2.7.8.12), encoded by unknown gene.
- 24 ATP + 24 D-Alanine + Anteisoheptadecanoyllipoteichoic acid (n=24), linked, unsubstituted => 24 PPi + 24 AMP + 48 H+ + Anteisoheptadecanoyllipoteichoic acid (n=24), linked, D-alanine substituted in the cytosol_0. anteisoheptadecanoyl-lipoteichoic acid synthesis (n=24), unlinked, D-alanine substituted, encoded by fig|6666666.1104740.peg.1780.
- Anteisoheptadecanoyllipoteichoic acid (n=24), linked, unsubstituted + 24 UDP-N-acetylglucosamine => 24 UDP + Anteisoheptadecanoyllipoteichoic acid (n=24), linked, N-acetyl-D-glucosamine in the cytosol_0. anteisoheptadecanoyl-lipoteichoic acid synthesis (n=24), linked, N-acetylglucosamine substituted (EC 2.7.8.-), encoded by unknown gene.
- 24 UDP-glucose + Anteisoheptadecanoyllipoteichoic acid (n=24), linked, unsubstituted => 24 UDP + Anteisoheptadecanoyllipoteichoic acid (n=24), linked, glucose substituted in the cytosol_0. anteisoheptadecanoyl-lipoteichoic acid synthesis (n=24), linked, glucose substituted (EC 2.4.1.52), encoded by unknown gene.
- 1,2-Diisoheptadecanoyl-sn-glycerol + UDP-glucose => Monoglucosyl-1,2 diisoheptadecanoylglycerol + UDP in the cytosol_0. isoheptadecanoyl-UDP-glucosyltransferase (monoglucosyl), encoded by unknown gene.
- UDP-glucose + Monoglucosyl-1,2 diisoheptadecanoylglycerol => Diglucosyl-1,2 diisoheptadecanoylglycerol + UDP in the cytosol_0. isoheptadecanoyl-UDP-glucosyltransferase (diglucosyl), encoded by unknown gene.
- Diglucosyl-1,2 diisoheptadecanoylglycerol + 24 CDPglycerol => 24 H+ + Isoheptadecanoyllipoteichoic acid (n=24), linked, unsubstituted + 24 CMP in the cytosol_0. isoheptadecanoyl-lipoteichoic acid synthesis (n=24), linked, unsubstituted (EC 2.7.8.12), encoded by unknown gene.
- 24 ATP + 24 D-Alanine + Isoheptadecanoyllipoteichoic acid (n=24), linked, unsubstituted => 24 PPi + 24 AMP + 48 H+ + Isoheptadecanoyllipoteichoic acid (n=24), linked, D-alanine substituted in the cytosol_0. isoheptadecanoyl-lipoteichoic acid synthesis (n=24), unlinked, D-alanine substituted, encoded by fig|6666666.1104740.peg.1780.
- Isoheptadecanoyllipoteichoic acid (n=24), linked, unsubstituted + 24 UDP-N-acetylglucosamine => 24 UDP + Isoheptadecanoyllipoteichoic acid (n=24), linked, N-acetyl-D-glucosamine in the cytosol_0. isoheptadecanoyl-lipoteichoic acid synthesis (n=24), linked, N-acetylglucosamine substituted (EC 2.7.8.-), encoded by unknown gene.
- Isoheptadecanoyllipoteichoic acid (n=24), linked, unsubstituted + 24 UDP-glucose => 24 UDP + Isoheptadecanoyllipoteichoic acid (n=24), linked, glucose substituted in the cytosol_0. isoheptadecanoyl-lipoteichoic acid synthesis (n=24), linked, glucose substituted (EC 2.4.1.52), encoded by unknown gene.
- N-Acetyl-beta-D-mannosaminyl-1,4-N-acetyl-D- glucosaminyldiphosphoundecaprenol + 45 CDPglycerol => Prenol-45n teichoic acid + 45 H+ + 45 CMP in the cytosol_0. CDP-glycerol:poly(glycerophosphate) glycerophosphotransferase (EC 2.7.8.12), encoded by unknown gene.
- 45 ATP + 45 D-Alanine + Prenol-45n teichoic acid => 45 PPi + 45 AMP + 90 H+ + Prenol-45n teichoic acid-alanine substituted in the cytosol_0. D-alanine-poly(phosphoribitol) ligase (EC 6.1.1.13), encoded by (fig|6666666.1104740.peg.1782) and unknown gene and (fig|6666666.1104740.peg.1783) and (fig|6666666.1104740.peg.1780).
- 45 UDP-glucose + Prenol-45n teichoic acid => 45 UDP + Prenol-45n teichoic acid-glucose substituted in the cytosol_0. Poly(glycerol-phosphate) alpha-glucosyltransferase (EC 2.4.1.52), encoded by unknown gene.
- 1,2-Diacyl-sn-glycerol dioctadecanoyl + UDP-glucose => Monoglucosyl-1,2 distearoylglycerol + UDP in the cytosol_0. stearoyl-UDP-glucosyltransferase (monoglucosyl), encoded by unknown gene.
- Monoglucosyl-1,2 distearoylglycerol + UDP-glucose => Diglucosyl-1,2 distearoylglycerol + UDP in the cytosol_0. stearoyl-UDP-glucosyltransferase (diglucosyl), encoded by unknown gene.
- 24 CDPglycerol + Diglucosyl-1,2 distearoylglycerol => 24 CMP + 24 H+ + Stearoyllipoteichoic acid (n=24), linked, unsubstituted in the cytosol_0. stearoyl-lipoteichoic acid synthesis (n=24), linked, unsubstituted (EC 2.7.8.12), encoded by unknown gene.
- 24 ATP + 24 D-Alanine + Stearoyllipoteichoic acid (n=24), linked, unsubstituted => 24 PPi + 24 AMP + 48 H+ + Stearoyllipoteichoic acid (n=24), linked, D-alanine substituted in the cytosol_0. stearoyl-lipoteichoic acid synthesis (n=24), unlinked, D-alanine substituted, encoded by fig|6666666.1104740.peg.1780.
- 24 UDP-glucose + Stearoyllipoteichoic acid (n=24), linked, unsubstituted => Stearoyllipoteichoic acid (n=24), linked, glucose substituted + 24 UDP in the cytosol_0. stearoyl-lipoteichoic acid synthesis (n=24), linked, glucose substituted (EC 2.4.1.52), encoded by unknown gene.
- Stearoyllipoteichoic acid (n=24), linked, unsubstituted + 24 UDP-N-acetylglucosamine => Stearoyllipoteichoic acid (n=24), linked, N-acetyl-D-glucosamine + 24 UDP in the cytosol_0. stearoyl-lipoteichoic acid synthesis (n=24), linked, N-acetylglucosamine substituted (EC 2.7.8.-), encoded by unknown gene.
- <=> H2S in the extracellular_0. cpd00239[b] exchange, no gene assigned.
- 2-Isopropylmalate <=> 3-Isopropylmalate in the cytosol_0. 3-isopropylmalate dehydratase (EC 4.2.1.33), no gene assigned.
- NAD + 3-Isopropylmalate => NADH + CO2 + 4MOP in the cytosol_0. 3-isopropylmalate dehydrogenase (EC 1.1.1.85), no gene assigned.
- <=> N2 in the extracellular_0. cpd00528[b] exchange, no gene assigned.
- 3 Fumarate + ProtoporphyrinogenIX <=> 3 Succinate + Protoporphyrin in the cytosol_0. protoporphyrinogen oxidase (anaerobic) (EC 1.3.3.4), no gene assigned.
- <=> Cellulose in the extracellular_0. cpd11746[b] exchange, no gene assigned.
- Cellulose + H2O => Cellodextrin in the extracellular_0. cellulosebreakdown1, encoded by celZ.
- Cellodextrin + H2O => 2 CELB in the extracellular_0. cellulosebreakdown2, encoded by celY.
- CELB + H2O => 2 D-Glucose in the extracellular_0. cellulosebreakdown3, encoded by bglB.
- ATP + H2CO3 + Holo-[carboxylase] <=> ADP + Phosphate + H+ + Carboxybiotin-carboxyl-carrier protein in the cytosol_0. biotin-carboxyl-carrier-protein:carbon-dioxide ligase (ADP-forming) (EC 6.3.4.14), encoded by (fig|6666666.1104740.peg.1222 or fig|6666666.1104740.peg.1225) and (fig|6666666.1104740.peg.1458) and unknown gene and (fig|6666666.1104740.peg.1456).
- Acetyl-CoA + Carboxybiotin-carboxyl-carrier protein => Malonyl-CoA + Holo-[carboxylase] in the cytosol_0. Acetyl-CoA:carbon-dioxide ligase (ADP-forming) (EC 6.4.1.2), encoded by (fig|6666666.1104740.peg.1455) and (fig|6666666.1104740.peg.1454).
- ADPglucose + glycogen(n-1) <=> ADP + Glycogen in the cytosol_0. glycogen synthase (ADPGlc) (EC 2.4.1.21), encoded by fig|6666666.1104740.peg.980.
- Phosphate + Glycogen => Glucose-1-phosphate + glycogen(n-1) in the cytosol_0. 1 4 alpha glucan branching enzyme, encoded by fig|6666666.1104740.peg.979. Closed in the default model.
- L-Lactate + Menaquinone 8 => Pyruvate + Menaquinol 8 in the cytosol_0. L-Lactate dehydrogenase (menaquinone) (EC 1.1.2.3), encoded by fig|6666666.1104740.peg.2034 or fig|6666666.1104740.peg.1623.
- H+ + S-Adenosyl-homocysteine + Menaquinone 7 => S-Adenosyl-L-methionine + 2dmmq7 in the cytosol_0. S-adenosylmethione:2-demthylmenaquinone methyltransferase (menaquinone 7), encoded by unknown gene.
- S-Adenosyl-L-methionine + 2-Demethylmenaquinone 8 => S-Adenosyl-homocysteine + H+ + Menaquinone 8 in the cytosol_0. S-adenosylmethione:2-demethylmenaquinone methyltransferase, encoded by unknown gene.
- 2dmmq7 + CO2 + H+ + NADH + PPi => NAD + 1-4-Dihydroxy-2-naphthoate + all-trans-Heptaprenyl diphosphate in the cytosol_0. 1 4 dihydroxy 2 naphthoate octaprenyltransferase, encoded by unknown gene.